One subsystem of Lactobacillus rhamnosus strain 389_LRHA (Tjmoutinho/Lactobacillus), a genome-scale metabolic model of Lacticaseibacillus rhamnosus: 3 reactions and 5 genes.
The model file names no subsystems; reactions are grouped by the subsystem or pathway that their identifiers have in BiGG, VMH, KEGG or MetaCyc, so a group may be only a fragment of its pathway.

- ATP + 5-Fluorouridine <-> ADP + 5-Fluorouridine monophosphate in the cytosol. ATP:5-fluorouridine 5'-phosphotransferase (EC 2.7.1.48), encoded by 47715__SBML_DOTgSBML_DOT__peg_._370.
- PRPP + 5-FU <-> PPi + 5-Fluorouridine monophosphate in the cytosol. 5-fluorouridine monophosphate:diphosphate phospho-alpha-D-ribosyl-transferase (EC 2.4.2.10), encoded by 47715__SBML_DOTgSBML_DOT__peg_._1676 or 47715__SBML_DOTgSBML_DOT__peg_._3197.
- H2O + H+ + 5'-Deoxy-5-fluorocytidine <-> NH3 + Doxifluridine in the cytosol. 5'-deoxy-5-fluorocytidine aminohydrolase (EC 3.5.4.5), encoded by 47715__SBML_DOTgSBML_DOT__peg_._1651 or 47715__SBML_DOTgSBML_DOT__peg_._403.

Genes: 47715__SBML_DOTgSBML_DOT__peg_._370, 47715__SBML_DOTgSBML_DOT__peg_._1676, 47715__SBML_DOTgSBML_DOT__peg_._3197, 47715__SBML_DOTgSBML_DOT__peg_._1651, 47715__SBML_DOTgSBML_DOT__peg_._403

Subsystem: Drug metabolism - other enzymes